modelSCE_hLF (edkerk/pcSecYeastSpecies): Reactions with no subsystem (part 14 of 120)
Organism: Saccharomyces cerevisiae S288C
21266 reactions and 874 genes.

2892. porphobilinogen synthase
   2 5-aminolevulinate => H+ + 2 H2O + porphobilinogen  (cytoplasm)
   Genes: HEM2

2893. hydroxymethylbilane synthase
   H2O + 4 porphobilinogen => 4 ammonium + preuroporphyrinogen  (cytoplasm)
   Genes: HEM3

2894. uroporphyrinogen-III synthase
   preuroporphyrinogen => H2O + uroporphyrinogen III  (cytoplasm)
   Genes: HEM4

2895. uroporphyrinogen decarboxylase (uroporphyrinogen III)
   4 H+ + uroporphyrinogen III => 4 CO2 + coproporphyrinogen III  (cytoplasm)
   Genes: HEM12

2896. coproporphyrinogen oxidase (O2 required)
   2 H+ + oxygen + coproporphyrinogen III => 2 H2O + 2 CO2 + protoporphyrinogen  (cytoplasm)
   Genes: HEM13

2897. proline oxidase (NAD)
   FAD + L-proline => 1-pyrroline-5-carboxylate + FADH2  (mitochondrion)
   Genes: PUT1

2898. protoporphyrinogen oxidase
   3 oxygen + 2 protoporphyrinogen => 6 H2O + 2 protoporphyrin  (mitochondrion)
   Genes: HEM14

2899. ferrochelatase
   iron(2+) + protoporphyrin => 2 H+ + ferroheme b  (mitochondrion)
   Genes: HEM15

2900. Heme O synthase
   H2O + ferroheme b + farnesyl diphosphate => diphosphate + heme o  (mitochondrion)
   Genes: COX10

2901. heme O monooxygenase
   NADH + oxygen + heme o => H2O + NAD + heme a  (mitochondrion)
   Genes: COX15

2902. heme O monooxygenase
   NADH + oxygen + heme o => H2O + NAD + heme a  (mitochondrion)
   Genes: ARH1 and YAH1

2903. Cytochrome c apocytochrome-c-lyase
   ferroheme b + Apocytochrome c => Cytochrome c  (mitochondrion)
   Genes: CYC3

2904. Cytochrome c apocytochrome-c-lyase
   Cytochrome c => ferroheme b + Apocytochrome c  (mitochondrion)
   Genes: CYC3

2905. Cytochrome c apocytochrome-c-lyase
   ferroheme b + Apocytochrome c => Cytochrome c  (mitochondrion)
   Genes: CYT2

2906. Cytochrome c apocytochrome-c-lyase
   Cytochrome c => ferroheme b + Apocytochrome c  (mitochondrion)
   Genes: CYT2

2907. purine-nucleoside phosphorylase
   phosphate + nicotinamide ribose => H+ + nicotinamide + alpha-D-ribose 1-phosphate(2-)  (cytoplasm)
   Genes: URH1 and MEU1 and PNP1

2908. riboflavin kinase
   ATP + riboflavin => H+ + ADP + FMN  (mitochondrion)
   Genes: FMN1

2909. FMN adenylyltransferase
   H+ + ATP + FMN => diphosphate + FAD  (mitochondrion)
   Genes: FAD1

2910. ribonucleotide reductase
   ADP + TRX1 => H2O + dADP + TRX1 disulphide  (nucleus)
   Genes: RNR1

2911. ribonucleotide reductase
   ADP + TRX1 => H2O + dADP + TRX1 disulphide  (nucleus)
   Genes: RNR4

2912. ribonucleotide reductase
   ADP + TRX1 => H2O + dADP + TRX1 disulphide  (nucleus)
   Genes: RNR3

2913. ribonucleotide reductase
   ADP + TRX1 => H2O + dADP + TRX1 disulphide  (nucleus)
   Genes: RNR2

2914. ribonucleotide reductase
   TRX1 + CDP => H2O + TRX1 disulphide + dCDP  (nucleus)
   Genes: RNR1

2915. ribonucleotide reductase
   TRX1 + CDP => H2O + TRX1 disulphide + dCDP  (nucleus)
   Genes: RNR4

2916. ribonucleotide reductase
   TRX1 + CDP => H2O + TRX1 disulphide + dCDP  (nucleus)
   Genes: RNR3

2917. ribonucleotide reductase
   TRX1 + CDP => H2O + TRX1 disulphide + dCDP  (nucleus)
   Genes: RNR2

2918. ribonucleotide reductase
   TRX1 + GDP => H2O + TRX1 disulphide + dGDP  (nucleus)
   Genes: RNR1

2919. ribonucleotide reductase
   TRX1 + GDP => H2O + TRX1 disulphide + dGDP  (nucleus)
   Genes: RNR4

2920. ribonucleotide reductase
   TRX1 + GDP => H2O + TRX1 disulphide + dGDP  (nucleus)
   Genes: RNR3

2921. ribonucleotide reductase
   TRX1 + GDP => H2O + TRX1 disulphide + dGDP  (nucleus)
   Genes: RNR2

2922. ribosylnicotinamide kinase
   ATP + nicotinamide ribose => H+ + ADP + NMN  (cytoplasm)
   Genes: NRK1

2923. nicotinamide-nucleotide adenylyltransferase
   H+ + ATP + NMN => NAD + diphosphate  (cytoplasm)
   Genes: POF1

2924. nicotinamide-nucleotide adenylyltransferase
   H+ + ATP + NMN => NAD + diphosphate  (cytoplasm)
   Genes: NMA1

2925. squalene epoxidase (NAD)
   H+ + oxygen + NADH + squalene => H2O + (S)-2,3-epoxysqualene + NAD  (endoplasmic reticulum)
   Genes: ERG1

2926. squalene epoxidase (NADP)
   H+ + NADPH + oxygen + squalene => NADP(+) + H2O + (S)-2,3-epoxysqualene  (endoplasmic reticulum)
   Genes: ERG1

2927. sucrose hydrolyzing enxyme
   H2O + sucrose => D-glucose + D-fructose  (extracellular)
   Genes: SUC2

2928. thiamin diphosphatase
   2 H2O + TDP => 2 phosphate + H+ + thiamine  (extracellular)
   Genes: PHO3

2929. thiamin phosphatase
   H2O + TMP => phosphate + thiamine  (extracellular)
   Genes: PHO3

2930. thioredoxin
   TRX1 + hydrogen peroxide => 2 H2O + TRX1 disulphide  (nucleus)
   Genes: TRX2 and DOT5

2931. thioredoxin
   TRX1 + hydrogen peroxide => 2 H2O + TRX1 disulphide  (nucleus)
   Genes: DOT5 and TRX1

2932. threonyl-tRNA synthetase
   ATP + L-threonine + tRNA(Thr) => AMP + diphosphate + Thr-tRNA(Thr)  (mitochondrion)
   Genes: MST1

2933. trans-pentaprenyltranstransferase
   isopentenyl diphosphate + pentaprenyl diphosphate => diphosphate + hexaprenyl diphosphate  (mitochondrion)
   Genes: COQ1

2934. tryptophanyl-tRNA synthetase
   ATP + L-tryptophan + tRNA(Trp) => AMP + diphosphate + Trp-tRNA(Trp)  (mitochondrion)
   Genes: MSW1

2935. tyrosyl-tRNA synthetase
   ATP + L-tyrosine + tRNA(Tyr) => AMP + diphosphate + Tyr-tRNA(Tyr)  (mitochondrion)
   Genes: MSY1

2936. UMP kinase
   ATP + UMP => ADP + UDP  (nucleus)
   Genes: URA6

2937. uridylate kinase (dUMP)
   ATP + dUMP => ADP + dUDP  (nucleus)
   Genes: URA6

2938. xylose reductase
   H+ + NADPH + D-xylose => NADP(+) + xylitol  (cytoplasm)
   Genes: GRE3

2939. 5'-nucleotidase (AMP)
   H2O + AMP => phosphate + adenosine  (cytoplasm)

2940. 5-formyltetrahydrofolate:10-formyltetrahydrofolate isomerase
   H2O + ATP + 5-formyltetrahydrofolic acid => H+ + phosphate + ADP + 10-formyl-THF  (cytoplasm)
   Genes: FAU1

2941. bicarbonate formation
   H2O + CO2 <=> H+ + bicarbonate  (mitochondrion)

2942. threonylcarbamoyladenylate synthase in mitochondrion
   ATP + bicarbonate + L-threonine => H2O + diphosphate + TC-AMP  (mitochondrion)

2943. bicarbonate formation
   H2O + CO2 <=> H+ + bicarbonate  (nucleus)

2944. bicarbonate formation
   H2O + CO2 => H+ + bicarbonate  (cytoplasm)
   Genes: NCE103

2945. bicarbonate formation
   H+ + bicarbonate => H2O + CO2  (cytoplasm)
   Genes: NCE103

2946. bicarbonate formation
   H2O + CO2 <=> H+ + bicarbonate  (extracellular)

2947. CMP nucleosidase
   H2O + CMP => cytosine + ribose-5-phosphate  (cytoplasm)

2948. cytosine deaminase
   H+ + H2O + cytosine => ammonium + uracil  (cytoplasm)
   Genes: FCY1

2949. cytidylate kinase (CMP)
   CMP + ATP => ADP + CDP  (cytoplasm)

2950. ATP deamination
   H+ + H2O + ATP => ammonium + ITP  (cytoplasm)

2951. nucleoside triphosphatase
   H2O + ITP => H+ + phosphate + IDP  (cytoplasm)
   Genes: YND1

2952. nucleoside diphosphatase
   H2O + IDP => H+ + phosphate + IMP  (cytoplasm)
   Genes: YND1

2953. nucleoside diphosphate kinase
   ATP + IDP => ADP + ITP  (cytoplasm)
   Genes: YNK1

2954. ADP deamination
   H+ + H2O + ADP => ammonium + IDP  (cytoplasm)

2955. PS decarboxylase (1-16:0, 2-16:1), mitochondrial membrane
   H+ + phosphatidyl-L-serine (1-16:0, 2-16:1) => CO2 + phosphatidylethanolamine (1-16:0, 2-16:1)  (mitochondrial membrane)
   Genes: PSD1

2956. PS decarboxylase (1-16:1, 2-16:1), mitochondrial membrane
   H+ + phosphatidyl-L-serine (1-16:1, 2-16:1) => CO2 + phosphatidylethanolamine (1-16:1, 2-16:1)  (mitochondrial membrane)
   Genes: PSD1

2957. PS decarboxylase (1-18:0, 2-16:1), mitochondrial membrane
   H+ + phosphatidyl-L-serine (1-18:0, 2-16:1) => CO2 + phosphatidylethanolamine (1-18:0, 2-16:1)  (mitochondrial membrane)
   Genes: PSD1

2958. PS decarboxylase (1-18:1, 2-16:1), mitochondrial membrane
   H+ + phosphatidyl-L-serine (1-18:1, 2-16:1) => CO2 + phosphatidylethanolamine (1-18:1, 2-16:1)  (mitochondrial membrane)
   Genes: PSD1

2959. PS decarboxylase (1-16:0, 2-18:1), mitochondrial membrane
   H+ + phosphatidyl-L-serine (1-16:0, 2-18:1) => CO2 + phosphatidylethanolamine (1-16:0, 2-18:1)  (mitochondrial membrane)
   Genes: PSD1

2960. PS decarboxylase (1-16:1, 2-18:1), mitochondrial membrane
   H+ + phosphatidyl-L-serine (1-16:1, 2-18:1) => CO2 + phosphatidylethanolamine (1-16:1, 2-18:1)  (mitochondrial membrane)
   Genes: PSD1

2961. PS decarboxylase (1-18:0, 2-18:1), mitochondrial membrane
   H+ + phosphatidyl-L-serine (1-18:0, 2-18:1) => CO2 + phosphatidylethanolamine (1-18:0, 2-18:1)  (mitochondrial membrane)
   Genes: PSD1

2962. PS decarboxylase (1-18:1, 2-18:1), mitochondrial membrane
   H+ + phosphatidyl-L-serine (1-18:1, 2-18:1) => CO2 + phosphatidylethanolamine (1-18:1, 2-18:1)  (mitochondrial membrane)
   Genes: PSD1

2963. PS decarboxylase (1-16:0, 2-16:1), Golgi membrane
   phosphatidyl-L-serine (1-16:0, 2-16:1) + H+ => CO2 + phosphatidylethanolamine (1-16:0, 2-16:1)  (Golgi membrane)
   Genes: PSD2

2964. PS decarboxylase (1-16:1, 2-16:1), Golgi membrane
   H+ + phosphatidyl-L-serine (1-16:1, 2-16:1) => CO2 + phosphatidylethanolamine (1-16:1, 2-16:1)  (Golgi membrane)
   Genes: PSD2

2965. PS decarboxylase (1-18:0, 2-16:1), Golgi membrane
   H+ + phosphatidyl-L-serine (1-18:0, 2-16:1) => CO2 + phosphatidylethanolamine (1-18:0, 2-16:1)  (Golgi membrane)
   Genes: PSD2

2966. PS decarboxylase (1-18:1, 2-16:1), Golgi membrane
   H+ + phosphatidyl-L-serine (1-18:1, 2-16:1) => CO2 + phosphatidylethanolamine (1-18:1, 2-16:1)  (Golgi membrane)
   Genes: PSD2

2967. PS decarboxylase (1-16:0, 2-18:1), Golgi membrane
   H+ + phosphatidyl-L-serine (1-16:0, 2-18:1) => CO2 + phosphatidylethanolamine (1-16:0, 2-18:1)  (Golgi membrane)
   Genes: PSD2

2968. PS decarboxylase (1-16:1, 2-18:1), Golgi membrane
   H+ + phosphatidyl-L-serine (1-16:1, 2-18:1) => CO2 + phosphatidylethanolamine (1-16:1, 2-18:1)  (Golgi membrane)
   Genes: PSD2

2969. PS decarboxylase (1-18:0, 2-18:1), Golgi membrane
   H+ + phosphatidyl-L-serine (1-18:0, 2-18:1) => CO2 + phosphatidylethanolamine (1-18:0, 2-18:1)  (Golgi membrane)
   Genes: PSD2

2970. PS decarboxylase (1-18:1, 2-18:1), Golgi membrane
   H+ + phosphatidyl-L-serine (1-18:1, 2-18:1) => CO2 + phosphatidylethanolamine (1-18:1, 2-18:1)  (Golgi membrane)
   Genes: PSD2

2971. PS decarboxylase (1-16:0, 2-16:1), vacuolar membrane
   phosphatidyl-L-serine (1-16:0, 2-16:1) + H+ => CO2 + phosphatidylethanolamine (1-16:0, 2-16:1)  (vacuolar membrane)
   Genes: PSD2

2972. PS decarboxylase (1-16:1, 2-16:1), vacuolar membrane
   H+ + phosphatidyl-L-serine (1-16:1, 2-16:1) => CO2 + phosphatidylethanolamine (1-16:1, 2-16:1)  (vacuolar membrane)
   Genes: PSD2

2973. PS decarboxylase (1-18:0, 2-16:1), vacuolar membrane
   H+ + phosphatidyl-L-serine (1-18:0, 2-16:1) => CO2 + phosphatidylethanolamine (1-18:0, 2-16:1)  (vacuolar membrane)
   Genes: PSD2

2974. PS decarboxylase (1-18:1, 2-16:1), vacuolar membrane
   H+ + phosphatidyl-L-serine (1-18:1, 2-16:1) => CO2 + phosphatidylethanolamine (1-18:1, 2-16:1)  (vacuolar membrane)
   Genes: PSD2

2975. PS decarboxylase (1-16:0, 2-18:1), vacuolar membrane
   H+ + phosphatidyl-L-serine (1-16:0, 2-18:1) => CO2 + phosphatidylethanolamine (1-16:0, 2-18:1)  (vacuolar membrane)
   Genes: PSD2

2976. PS decarboxylase (1-16:1, 2-18:1), vacuolar membrane
   H+ + phosphatidyl-L-serine (1-16:1, 2-18:1) => CO2 + phosphatidylethanolamine (1-16:1, 2-18:1)  (vacuolar membrane)
   Genes: PSD2

2977. PS decarboxylase (1-18:0, 2-18:1), vacuolar membrane
   H+ + phosphatidyl-L-serine (1-18:0, 2-18:1) => CO2 + phosphatidylethanolamine (1-18:0, 2-18:1)  (vacuolar membrane)
   Genes: PSD2

2978. PS decarboxylase (1-18:1, 2-18:1), vacuolar membrane
   H+ + phosphatidyl-L-serine (1-18:1, 2-18:1) => CO2 + phosphatidylethanolamine (1-18:1, 2-18:1)  (vacuolar membrane)
   Genes: PSD2

2979. phosphatidylinositol 4-kinase (1-16:0, 2-16:1), vacuolar membrane
   1-phosphatidyl-1D-myo-inositol (1-16:0, 2-16:1) + ATP => H+ + ADP + 1-phosphatidyl-1D-myo-inositol 4-phosphate (1-16:0, 2-16:1)  (vacuolar membrane)
   Genes: LSB6

2980. phosphatidylinositol 4-kinase (1-16:1, 2-16:1), vacuolar membrane
   ATP + 1-phosphatidyl-1D-myo-inositol (1-16:1, 2-16:1) => H+ + ADP + 1-phosphatidyl-1D-myo-inositol 4-phosphate (1-16:1, 2-16:1)  (vacuolar membrane)
   Genes: LSB6

2981. phosphatidylinositol 4-kinase (1-18:0, 2-16:1), vacuolar membrane
   ATP + 1-phosphatidyl-1D-myo-inositol (1-18:0, 2-16:1) => H+ + ADP + 1-phosphatidyl-1D-myo-inositol 4-phosphate (1-18:0, 2-16:1)  (vacuolar membrane)
   Genes: LSB6

2982. phosphatidylinositol 4-kinase (1-18:1, 2-16:1), vacuolar membrane
   ATP + 1-phosphatidyl-1D-myo-inositol (1-18:1, 2-16:1) => H+ + ADP + 1-phosphatidyl-1D-myo-inositol 4-phosphate (1-18:1, 2-16:1)  (vacuolar membrane)
   Genes: LSB6

2983. phosphatidylinositol 4-kinase (1-16:0, 2-18:1), vacuolar membrane
   ATP + 1-phosphatidyl-1D-myo-inositol (1-16:0, 2-18:1) => H+ + ADP + 1-phosphatidyl-1D-myo-inositol 4-phosphate (1-16:0, 2-18:1)  (vacuolar membrane)
   Genes: LSB6

2984. phosphatidylinositol 4-kinase (1-16:1, 2-18:1), vacuolar membrane
   ATP + 1-phosphatidyl-1D-myo-inositol (1-16:1, 2-18:1) => H+ + ADP + 1-phosphatidyl-1D-myo-inositol 4-phosphate (1-16:1, 2-18:1)  (vacuolar membrane)
   Genes: LSB6

2985. phosphatidylinositol 4-kinase (1-18:0, 2-18:1), vacuolar membrane
   ATP + 1-phosphatidyl-1D-myo-inositol (1-18:0, 2-18:1) => H+ + ADP + 1-phosphatidyl-1D-myo-inositol 4-phosphate (1-18:0, 2-18:1)  (vacuolar membrane)
   Genes: LSB6

2986. phosphatidylinositol 4-kinase (1-18:1, 2-18:1), vacuolar membrane
   ATP + 1-phosphatidyl-1D-myo-inositol (1-18:1, 2-18:1) => H+ + ADP + 1-phosphatidyl-1D-myo-inositol 4-phosphate (1-18:1, 2-18:1)  (vacuolar membrane)
   Genes: LSB6

2987. phosphatidylinositol 4-kinase (1-16:0, 2-16:1), nucleus
   ATP + 1-phosphatidyl-1D-myo-inositol (1-16:0, 2-16:1) => H+ + ADP + 1-phosphatidyl-1D-myo-inositol 4-phosphate (1-16:0, 2-16:1)  (nucleus)
   Genes: PIK1

2988. PI 4-P 5-kinase (1-16:0, 2-16:1), nucleus
   ATP + 1-phosphatidyl-1D-myo-inositol 4-phosphate (1-16:0, 2-16:1) => H+ + ADP + 1-phosphatidyl-1D-myo-inositol 4,5-bisphosphate (1-16:0, 2-16:1)  (nucleus)
   Genes: MSS4

2989. PI 4,5-P2 phospholipase C (1-16:0, 2-16:1), nucleus
   H2O + 1-phosphatidyl-1D-myo-inositol 4,5-bisphosphate (1-16:0, 2-16:1) => H+ + 1D-myo-inositol 1,4,5-trisphosphate + diglyceride (1-16:0, 2-16:1)  (nucleus)
   Genes: PLC1

2990. inositol-1,4,5-triphosphate 6-kinase, nucleus
   ATP + H+ + 1D-myo-inositol 1,4,5-trisphosphate => ADP + 1D-myo-inositol 1,4,5,6-tetrakisphosphate  (nucleus)
   Genes: ARG82

2991. inositol-1,4,5,6- tetrakisphosphate 3-kinase, nucleus
   ATP + H+ + 1D-myo-inositol 1,4,5,6-tetrakisphosphate => ADP + myo-inositol 1,3,4,5,6-pentakisphosphate  (nucleus)
   Genes: ARG82

2992. inositol-1,3,4,5,6-pentakisphosphate 2-kinase
   ATP + H+ + myo-inositol 1,3,4,5,6-pentakisphosphate => ADP + myo-inositol hexakisphosphate  (nucleus)
   Genes: IPK1

2993. inositol-1,4,5-trisphosphate 3-kinase, nucleus
   ATP + H+ + 1D-myo-inositol 1,4,5-trisphosphate => ADP + 1D-myo-inositol 1,3,4,5-tetrakisphosphate  (nucleus)
   Genes: ARG82

2994. inositol-1,3,4,5-triphosphate 6-kinase, nucleus
   ATP + H+ + 1D-myo-inositol 1,3,4,5-tetrakisphosphate => ADP + myo-inositol 1,3,4,5,6-pentakisphosphate  (nucleus)
   Genes: ARG82

2995. phosphatidylinositol 4-kinase (1-16:1, 2-16:1), nucleus
   ATP + 1-phosphatidyl-1D-myo-inositol (1-16:1, 2-16:1) => H+ + ADP + 1-phosphatidyl-1D-myo-inositol 4-phosphate (1-16:1, 2-16:1)  (nucleus)
   Genes: PIK1

2996. PI 4-P 5-kinase (1-16:1, 2-16:1), nucleus
   ATP + 1-phosphatidyl-1D-myo-inositol 4-phosphate (1-16:1, 2-16:1) => H+ + ADP + 1-phosphatidyl-1D-myo-inositol 4,5-bisphosphate (1-16:1, 2-16:1)  (nucleus)
   Genes: MSS4

2997. PI 4,5-P2 phospholipase C (1-16:1, 2-16:1), nucleus
   H2O + 1-phosphatidyl-1D-myo-inositol 4,5-bisphosphate (1-16:1, 2-16:1) => H+ + 1D-myo-inositol 1,4,5-trisphosphate + diglyceride (1-16:1, 2-16:1)  (nucleus)
   Genes: PLC1

2998. phosphatidylinositol 4-kinase (1-18:0, 2-16:1), nucleus
   ATP + 1-phosphatidyl-1D-myo-inositol (1-18:0, 2-16:1) => H+ + ADP + 1-phosphatidyl-1D-myo-inositol 4-phosphate (1-18:0, 2-16:1)  (nucleus)
   Genes: PIK1

2999. PI 4-P 5-kinase (1-18:0, 2-16:1), nucleus
   ATP + 1-phosphatidyl-1D-myo-inositol 4-phosphate (1-18:0, 2-16:1) => H+ + ADP + 1-phosphatidyl-1D-myo-inositol 4,5-bisphosphate (1-18:0, 2-16:1)  (nucleus)
   Genes: MSS4

3000. PI 4,5-P2 phospholipase C (1-18:0, 2-16:1), nucleus
   H2O + 1-phosphatidyl-1D-myo-inositol 4,5-bisphosphate (1-18:0, 2-16:1) => H+ + 1D-myo-inositol 1,4,5-trisphosphate + diglyceride (1-18:0, 2-16:1)  (nucleus)
   Genes: PLC1

3001. phosphatidylinositol 4-kinase (1-18:1, 2-16:1), nucleus
   ATP + 1-phosphatidyl-1D-myo-inositol (1-18:1, 2-16:1) => H+ + ADP + 1-phosphatidyl-1D-myo-inositol 4-phosphate (1-18:1, 2-16:1)  (nucleus)
   Genes: PIK1

3002. PI 4-P 5-kinase (1-18:1, 2-16:1), nucleus
   ATP + 1-phosphatidyl-1D-myo-inositol 4-phosphate (1-18:1, 2-16:1) => H+ + ADP + 1-phosphatidyl-1D-myo-inositol 4,5-bisphosphate (1-18:1, 2-16:1)  (nucleus)
   Genes: MSS4

3003. PI 4,5-P2 phospholipase C (1-18:1, 2-16:1), nucleus
   H2O + 1-phosphatidyl-1D-myo-inositol 4,5-bisphosphate (1-18:1, 2-16:1) => H+ + 1D-myo-inositol 1,4,5-trisphosphate + diglyceride (1-18:1, 2-16:1)  (nucleus)
   Genes: PLC1

3004. phosphatidylinositol 4-kinase (1-16:0, 2-18:1), nucleus
   ATP + 1-phosphatidyl-1D-myo-inositol (1-16:0, 2-18:1) => H+ + ADP + 1-phosphatidyl-1D-myo-inositol 4-phosphate (1-16:0, 2-18:1)  (nucleus)
   Genes: PIK1

3005. PI 4-P 5-kinase (1-16:0, 2-18:1), nucleus
   ATP + 1-phosphatidyl-1D-myo-inositol 4-phosphate (1-16:0, 2-18:1) => H+ + ADP + 1-phosphatidyl-1D-myo-inositol 4,5-bisphosphate (1-16:0, 2-18:1)  (nucleus)
   Genes: MSS4

3006. PI 4,5-P2 phospholipase C (1-16:0, 2-18:1), nucleus
   H2O + 1-phosphatidyl-1D-myo-inositol 4,5-bisphosphate (1-16:0, 2-18:1) => H+ + 1D-myo-inositol 1,4,5-trisphosphate + diglyceride (1-16:0, 2-18:1)  (nucleus)
   Genes: PLC1

3007. phosphatidylinositol 4-kinase (1-16:1, 2-18:1), nucleus
   ATP + 1-phosphatidyl-1D-myo-inositol (1-16:1, 2-18:1) => H+ + ADP + 1-phosphatidyl-1D-myo-inositol 4-phosphate (1-16:1, 2-18:1)  (nucleus)
   Genes: PIK1

3008. PI 4-P 5-kinase (1-16:1, 2-18:1), nucleus
   ATP + 1-phosphatidyl-1D-myo-inositol 4-phosphate (1-16:1, 2-18:1) => H+ + ADP + 1-phosphatidyl-1D-myo-inositol 4,5-bisphosphate (1-16:1, 2-18:1)  (nucleus)
   Genes: MSS4

3009. PI 4,5-P2 phospholipase C (1-16:1, 2-18:1), nucleus
   H2O + 1-phosphatidyl-1D-myo-inositol 4,5-bisphosphate (1-16:1, 2-18:1) => H+ + 1D-myo-inositol 1,4,5-trisphosphate + diglyceride (1-16:1, 2-18:1)  (nucleus)
   Genes: PLC1

3010. phosphatidylinositol 4-kinase (1-18:0, 2-18:1), nucleus
   ATP + 1-phosphatidyl-1D-myo-inositol (1-18:0, 2-18:1) => H+ + ADP + 1-phosphatidyl-1D-myo-inositol 4-phosphate (1-18:0, 2-18:1)  (nucleus)
   Genes: PIK1

3011. PI 4-P 5-kinase (1-18:0, 2-18:1), nucleus
   ATP + 1-phosphatidyl-1D-myo-inositol 4-phosphate (1-18:0, 2-18:1) => H+ + ADP + 1-phosphatidyl-1D-myo-inositol 4,5-bisphosphate (1-18:0, 2-18:1)  (nucleus)
   Genes: MSS4

3012. PI 4,5-P2 phospholipase C (1-18:0, 2-18:1), nucleus
   H2O + 1-phosphatidyl-1D-myo-inositol 4,5-bisphosphate (1-18:0, 2-18:1) => H+ + 1D-myo-inositol 1,4,5-trisphosphate + diglyceride (1-18:0, 2-18:1)  (nucleus)
   Genes: PLC1

3013. phosphatidylinositol 4-kinase (1-18:1, 2-18:1), nucleus
   ATP + 1-phosphatidyl-1D-myo-inositol (1-18:1, 2-18:1) => H+ + ADP + 1-phosphatidyl-1D-myo-inositol 4-phosphate (1-18:1, 2-18:1)  (nucleus)
   Genes: PIK1

3014. PI 4-P 5-kinase (1-18:1, 2-18:1), nucleus
   ATP + 1-phosphatidyl-1D-myo-inositol 4-phosphate (1-18:1, 2-18:1) => H+ + ADP + 1-phosphatidyl-1D-myo-inositol 4,5-bisphosphate (1-18:1, 2-18:1)  (nucleus)
   Genes: MSS4

3015. PI 4,5-P2 phospholipase C (1-18:1, 2-18:1), nucleus
   H2O + 1-phosphatidyl-1D-myo-inositol 4,5-bisphosphate (1-18:1, 2-18:1) => H+ + 1D-myo-inositol 1,4,5-trisphosphate + diglyceride (1-18:1, 2-18:1)  (nucleus)
   Genes: PLC1

3016. phosphatidylinositol 3-kinase (1-16:0, 2-16:1), vacuolar membrane
   1-phosphatidyl-1D-myo-inositol (1-16:0, 2-16:1) + ATP => H+ + ADP + 1-phosphatidyl-1D-myo-inositol 3-phosphate (1-16:0, 2-16:1)  (vacuolar membrane)
   Genes: VPS15 and VPS34

3017. PI 3-P 5-kinase (1-16:0, 2-16:1), vacuolar membrane
   ATP + 1-phosphatidyl-1D-myo-inositol 3-phosphate (1-16:0, 2-16:1) => H+ + ADP + 1-phosphatidyl-1D-myo-inositol 3,5-bisphosphate (1-16:0, 2-16:1)  (vacuolar membrane)
   Genes: FAB1

3018. PI 3,5-P2 phosphatase (1-16:0, 2-16:1), vacuolar membrane
   H2O + 1-phosphatidyl-1D-myo-inositol 3,5-bisphosphate (1-16:0, 2-16:1) => phosphate + 1-phosphatidyl-1D-myo-inositol 3-phosphate (1-16:0, 2-16:1)  (vacuolar membrane)
   Genes: VAC14 and FIG4

3019. phosphatidylinositol 3-kinase (1-16:1, 2-16:1), vacuolar membrane
   ATP + 1-phosphatidyl-1D-myo-inositol (1-16:1, 2-16:1) => H+ + ADP + 1-phosphatidyl-1D-myo-inositol 3-phosphate (1-16:1, 2-16:1)  (vacuolar membrane)
   Genes: VPS15 and VPS34

3020. PI 3-P 5-kinase (1-16:1, 2-16:1), vacuolar membrane
   ATP + 1-phosphatidyl-1D-myo-inositol 3-phosphate (1-16:1, 2-16:1) => H+ + ADP + 1-phosphatidyl-1D-myo-inositol 3,5-bisphosphate (1-16:1, 2-16:1)  (vacuolar membrane)
   Genes: FAB1

3021. PI 3,5-P2 phosphatase (1-16:1, 2-16:1), vacuolar membrane
   H2O + 1-phosphatidyl-1D-myo-inositol 3,5-bisphosphate (1-16:1, 2-16:1) => phosphate + 1-phosphatidyl-1D-myo-inositol 3-phosphate (1-16:1, 2-16:1)  (vacuolar membrane)
   Genes: VAC14 and FIG4

3022. phosphatidylinositol 3-kinase (1-18:0, 2-16:1), vacuolar membrane
   ATP + 1-phosphatidyl-1D-myo-inositol (1-18:0, 2-16:1) => H+ + ADP + 1-phosphatidyl-1D-myo-inositol 3-phosphate (1-18:0, 2-16:1)  (vacuolar membrane)
   Genes: VPS15 and VPS34

3023. PI 3-P 5-kinase (1-18:0, 2-16:1), vacuolar membrane
   ATP + 1-phosphatidyl-1D-myo-inositol 3-phosphate (1-18:0, 2-16:1) => H+ + ADP + 1-phosphatidyl-1D-myo-inositol 3,5-bisphosphate (1-18:0, 2-16:1)  (vacuolar membrane)
   Genes: FAB1

3024. PI 3,5-P2 phosphatase (1-18:0, 2-16:1), vacuolar membrane
   H2O + 1-phosphatidyl-1D-myo-inositol 3,5-bisphosphate (1-18:0, 2-16:1) => phosphate + 1-phosphatidyl-1D-myo-inositol 3-phosphate (1-18:0, 2-16:1)  (vacuolar membrane)
   Genes: VAC14 and FIG4

3025. phosphatidylinositol 3-kinase (1-18:1, 2-16:1), vacuolar membrane
   ATP + 1-phosphatidyl-1D-myo-inositol (1-18:1, 2-16:1) => H+ + ADP + 1-phosphatidyl-1D-myo-inositol 3-phosphate (1-18:1, 2-16:1)  (vacuolar membrane)
   Genes: VPS15 and VPS34

3026. PI 3-P 5-kinase (1-18:1, 2-16:1), vacuolar membrane
   ATP + 1-phosphatidyl-1D-myo-inositol 3-phosphate (1-18:1, 2-16:1) => H+ + ADP + 1-phosphatidyl-1D-myo-inositol 3,5-bisphosphate (1-18:1, 2-16:1)  (vacuolar membrane)
   Genes: FAB1

3027. PI 3,5-P2 phosphatase (1-18:1, 2-16:1), vacuolar membrane
   H2O + 1-phosphatidyl-1D-myo-inositol 3,5-bisphosphate (1-18:1, 2-16:1) => phosphate + 1-phosphatidyl-1D-myo-inositol 3-phosphate (1-18:1, 2-16:1)  (vacuolar membrane)
   Genes: VAC14 and FIG4

3028. phosphatidylinositol 3-kinase (1-16:0, 2-18:1), vacuolar membrane
   ATP + 1-phosphatidyl-1D-myo-inositol (1-16:0, 2-18:1) => H+ + ADP + 1-phosphatidyl-1D-myo-inositol 3-phosphate (1-16:0, 2-18:1)  (vacuolar membrane)
   Genes: VPS15 and VPS34

3029. PI 3-P 5-kinase (1-16:0, 2-18:1), vacuolar membrane
   ATP + 1-phosphatidyl-1D-myo-inositol 3-phosphate (1-16:0, 2-18:1) => H+ + ADP + 1-phosphatidyl-1D-myo-inositol 3,5-bisphosphate (1-16:0, 2-18:1)  (vacuolar membrane)
   Genes: FAB1

3030. PI 3,5-P2 phosphatase (1-16:0, 2-18:1), vacuolar membrane
   H2O + 1-phosphatidyl-1D-myo-inositol 3,5-bisphosphate (1-16:0, 2-18:1) => phosphate + 1-phosphatidyl-1D-myo-inositol 3-phosphate (1-16:0, 2-18:1)  (vacuolar membrane)
   Genes: VAC14 and FIG4

3031. phosphatidylinositol 3-kinase (1-16:1, 2-18:1), vacuolar membrane
   ATP + 1-phosphatidyl-1D-myo-inositol (1-16:1, 2-18:1) => H+ + ADP + 1-phosphatidyl-1D-myo-inositol 3-phosphate (1-16:1, 2-18:1)  (vacuolar membrane)
   Genes: VPS15 and VPS34

3032. PI 3-P 5-kinase (1-16:1, 2-18:1), vacuolar membrane
   ATP + 1-phosphatidyl-1D-myo-inositol 3-phosphate (1-16:1, 2-18:1) => H+ + ADP + 1-phosphatidyl-1D-myo-inositol 3,5-bisphosphate (1-16:1, 2-18:1)  (vacuolar membrane)
   Genes: FAB1

3033. PI 3,5-P2 phosphatase (1-16:1, 2-18:1), vacuolar membrane
   H2O + 1-phosphatidyl-1D-myo-inositol 3,5-bisphosphate (1-16:1, 2-18:1) => phosphate + 1-phosphatidyl-1D-myo-inositol 3-phosphate (1-16:1, 2-18:1)  (vacuolar membrane)
   Genes: VAC14 and FIG4

3034. phosphatidylinositol 3-kinase (1-18:0, 2-18:1), vacuolar membrane
   ATP + 1-phosphatidyl-1D-myo-inositol (1-18:0, 2-18:1) => H+ + ADP + 1-phosphatidyl-1D-myo-inositol 3-phosphate (1-18:0, 2-18:1)  (vacuolar membrane)
   Genes: VPS15 and VPS34

3035. PI 3-P 5-kinase (1-18:0, 2-18:1), vacuolar membrane
   ATP + 1-phosphatidyl-1D-myo-inositol 3-phosphate (1-18:0, 2-18:1) => H+ + ADP + 1-phosphatidyl-1D-myo-inositol 3,5-bisphosphate (1-18:0, 2-18:1)  (vacuolar membrane)
   Genes: FAB1

3036. PI 3,5-P2 phosphatase (1-18:0, 2-18:1), vacuolar membrane
   H2O + 1-phosphatidyl-1D-myo-inositol 3,5-bisphosphate (1-18:0, 2-18:1) => phosphate + 1-phosphatidyl-1D-myo-inositol 3-phosphate (1-18:0, 2-18:1)  (vacuolar membrane)
   Genes: VAC14 and FIG4

3037. phosphatidylinositol 3-kinase (1-18:1, 2-18:1), vacuolar membrane
   ATP + 1-phosphatidyl-1D-myo-inositol (1-18:1, 2-18:1) => H+ + ADP + 1-phosphatidyl-1D-myo-inositol 3-phosphate (1-18:1, 2-18:1)  (vacuolar membrane)
   Genes: VPS15 and VPS34

3038. PI 3-P 5-kinase (1-18:1, 2-18:1), vacuolar membrane
   ATP + 1-phosphatidyl-1D-myo-inositol 3-phosphate (1-18:1, 2-18:1) => H+ + ADP + 1-phosphatidyl-1D-myo-inositol 3,5-bisphosphate (1-18:1, 2-18:1)  (vacuolar membrane)
   Genes: FAB1

3039. PI 3,5-P2 phosphatase (1-18:1, 2-18:1), vacuolar membrane
   H2O + 1-phosphatidyl-1D-myo-inositol 3,5-bisphosphate (1-18:1, 2-18:1) => phosphate + 1-phosphatidyl-1D-myo-inositol 3-phosphate (1-18:1, 2-18:1)  (vacuolar membrane)
   Genes: VAC14 and FIG4

3040. PC phospholipase B (1-16:0, 2-16:1), cell envelope
   phosphatidylcholine (1-16:0, 2-16:1) + H2O => H+ + 1-acylglycerophosphocholine (16:0) + palmitoleate  (cell envelope)
   Genes: PLB1

3041. LPC phospholipase B (16:0), cell envelope
   H2O + 1-acylglycerophosphocholine (16:0) => H+ + sn-glycero-3-phosphocholine + palmitate  (cell envelope)
   Genes: PLB1

3042. PC phospholipase B (1-16:1, 2-16:1), cell envelope
   H2O + phosphatidylcholine (1-16:1, 2-16:1) => H+ + palmitoleate + 1-acylglycerophosphocholine (16:1)  (cell envelope)
   Genes: PLB1

3043. LPC phospholipase B (16:1), cell envelope
   H2O + 1-acylglycerophosphocholine (16:1) => H+ + palmitoleate + sn-glycero-3-phosphocholine  (cell envelope)
   Genes: PLB1

3044. PC phospholipase B (1-18:0, 2-16:1), cell envelope
   H2O + phosphatidylcholine (1-18:0, 2-16:1) => H+ + palmitoleate + 1-acylglycerophosphocholine (18:0)  (cell envelope)
   Genes: PLB1

3045. LPC phospholipase B (18:0), cell envelope
   H2O + 1-acylglycerophosphocholine (18:0) => H+ + sn-glycero-3-phosphocholine + stearate  (cell envelope)
   Genes: PLB1

3046. PC phospholipase B (1-18:1, 2-16:1), cell envelope
   H2O + phosphatidylcholine (1-18:1, 2-16:1) => H+ + palmitoleate + 1-acylglycerophosphocholine (18:1)  (cell envelope)
   Genes: PLB1

3047. LPC phospholipase B (18:1), cell envelope
   H2O + 1-acylglycerophosphocholine (18:1) => H+ + oleate + sn-glycero-3-phosphocholine  (cell envelope)
   Genes: PLB1

3048. PC phospholipase B (1-16:0, 2-18:1), cell envelope
   H2O + phosphatidylcholine (1-16:0, 2-18:1) => H+ + 1-acylglycerophosphocholine (16:0) + oleate  (cell envelope)
   Genes: PLB1

3049. PC phospholipase B (1-16:1, 2-18:1), cell envelope
   H2O + phosphatidylcholine (1-16:1, 2-18:1) => H+ + 1-acylglycerophosphocholine (16:1) + oleate  (cell envelope)
   Genes: PLB1

3050. PC phospholipase B (1-18:0, 2-18:1), cell envelope
   H2O + phosphatidylcholine (1-18:0, 2-18:1) => H+ + 1-acylglycerophosphocholine (18:0) + oleate  (cell envelope)
   Genes: PLB1

3051. PC phospholipase B (1-18:1, 2-18:1), cell envelope
   H2O + phosphatidylcholine (1-18:1, 2-18:1) => H+ + 1-acylglycerophosphocholine (18:1) + oleate  (cell envelope)
   Genes: PLB1

3052. PE phospholipase B (1-16:0, 2-16:1), cell envelope
   H2O + phosphatidylethanolamine (1-16:0, 2-16:1) => H+ + palmitoleate + 1-acylglycerophosphoethanolamine (16:0)  (cell envelope)
   Genes: PLB2

3053. LPE phospholipase B (16:0), cell envelope
   H2O + 1-acylglycerophosphoethanolamine (16:0) => H+ + palmitate + sn-glycero-3-phosphoethanolamine  (cell envelope)
   Genes: PLB2

3054. LPE phospholipase B (16:0), cell envelope
   H2O + 1-acylglycerophosphoethanolamine (16:0) => H+ + palmitate + sn-glycero-3-phosphoethanolamine  (cell envelope)
   Genes: PLB1

3055. PE phospholipase B (1-16:0, 2-16:1), cell envelope
   H2O + phosphatidylethanolamine (1-16:0, 2-16:1) => H+ + palmitoleate + 1-acylglycerophosphoethanolamine (16:0)  (cell envelope)
   Genes: PLB1

3056. PE phospholipase B (1-16:1, 2-16:1), cell envelope
   H2O + phosphatidylethanolamine (1-16:1, 2-16:1) => H+ + palmitoleate + 1-acylglycerophosphoethanolamine (16:1)  (cell envelope)
   Genes: PLB2

3057. LPE phospholipase B (16:1), cell envelope
   H2O + 1-acylglycerophosphoethanolamine (16:1) => H+ + palmitoleate + sn-glycero-3-phosphoethanolamine  (cell envelope)
   Genes: PLB2

3058. LPE phospholipase B (16:1), cell envelope
   H2O + 1-acylglycerophosphoethanolamine (16:1) => H+ + palmitoleate + sn-glycero-3-phosphoethanolamine  (cell envelope)
   Genes: PLB1

3059. PE phospholipase B (1-16:1, 2-16:1), cell envelope
   H2O + phosphatidylethanolamine (1-16:1, 2-16:1) => H+ + palmitoleate + 1-acylglycerophosphoethanolamine (16:1)  (cell envelope)
   Genes: PLB1

3060. PE phospholipase B (1-18:0, 2-16:1), cell envelope
   H2O + phosphatidylethanolamine (1-18:0, 2-16:1) => H+ + palmitoleate + 1-acylglycerophosphoethanolamine (18:0)  (cell envelope)
   Genes: PLB2

3061. LPE phospholipase B (18:0), cell envelope
   H2O + 1-acylglycerophosphoethanolamine (18:0) => H+ + stearate + sn-glycero-3-phosphoethanolamine  (cell envelope)
   Genes: PLB2

3062. LPE phospholipase B (18:0), cell envelope
   H2O + 1-acylglycerophosphoethanolamine (18:0) => H+ + stearate + sn-glycero-3-phosphoethanolamine  (cell envelope)
   Genes: PLB1

3063. PE phospholipase B (1-18:0, 2-16:1), cell envelope
   H2O + phosphatidylethanolamine (1-18:0, 2-16:1) => H+ + palmitoleate + 1-acylglycerophosphoethanolamine (18:0)  (cell envelope)
   Genes: PLB1

3064. PE phospholipase B (1-18:1, 2-16:1), cell envelope
   H2O + phosphatidylethanolamine (1-18:1, 2-16:1) => H+ + palmitoleate + 1-acylglycerophosphoethanolamine (18:1)  (cell envelope)
   Genes: PLB2

3065. LPE phospholipase B (18:1), cell envelope
   H2O + 1-acylglycerophosphoethanolamine (18:1) => H+ + oleate + sn-glycero-3-phosphoethanolamine  (cell envelope)
   Genes: PLB2

3066. LPE phospholipase B (18:1), cell envelope
   H2O + 1-acylglycerophosphoethanolamine (18:1) => H+ + oleate + sn-glycero-3-phosphoethanolamine  (cell envelope)
   Genes: PLB1

3067. PE phospholipase B (1-18:1, 2-16:1), cell envelope
   H2O + phosphatidylethanolamine (1-18:1, 2-16:1) => H+ + palmitoleate + 1-acylglycerophosphoethanolamine (18:1)  (cell envelope)
   Genes: PLB1

3068. PE phospholipase B (1-16:0, 2-18:1), cell envelope
   H2O + phosphatidylethanolamine (1-16:0, 2-18:1) => H+ + oleate + 1-acylglycerophosphoethanolamine (16:0)  (cell envelope)
   Genes: PLB2

3069. PE phospholipase B (1-16:0, 2-18:1), cell envelope
   H2O + phosphatidylethanolamine (1-16:0, 2-18:1) => H+ + oleate + 1-acylglycerophosphoethanolamine (16:0)  (cell envelope)
   Genes: PLB1

3070. PE phospholipase B (1-16:1, 2-18:1), cell envelope
   H2O + phosphatidylethanolamine (1-16:1, 2-18:1) => H+ + oleate + 1-acylglycerophosphoethanolamine (16:1)  (cell envelope)
   Genes: PLB2

3071. PE phospholipase B (1-16:1, 2-18:1), cell envelope
   H2O + phosphatidylethanolamine (1-16:1, 2-18:1) => H+ + oleate + 1-acylglycerophosphoethanolamine (16:1)  (cell envelope)
   Genes: PLB1

3072. PE phospholipase B (1-18:0, 2-18:1), cell envelope
   H2O + phosphatidylethanolamine (1-18:0, 2-18:1) => H+ + oleate + 1-acylglycerophosphoethanolamine (18:0)  (cell envelope)
   Genes: PLB2

3073. PE phospholipase B (1-18:0, 2-18:1), cell envelope
   H2O + phosphatidylethanolamine (1-18:0, 2-18:1) => H+ + oleate + 1-acylglycerophosphoethanolamine (18:0)  (cell envelope)
   Genes: PLB1

3074. PE phospholipase B (1-18:1, 2-18:1), cell envelope
   H2O + phosphatidylethanolamine (1-18:1, 2-18:1) => H+ + oleate + 1-acylglycerophosphoethanolamine (18:1)  (cell envelope)
   Genes: PLB2

3075. PE phospholipase B (1-18:1, 2-18:1), cell envelope
   H2O + phosphatidylethanolamine (1-18:1, 2-18:1) => H+ + oleate + 1-acylglycerophosphoethanolamine (18:1)  (cell envelope)
   Genes: PLB1

3076. PS phospholipase B (1-16:0, 2-16:1), cell envelope
   H2O + phosphatidyl-L-serine (1-16:0, 2-16:1) => H+ + palmitoleate + 1-acylglycerophosphoserine (16:0)  (cell envelope)
   Genes: PLB2

3077. LPS phospholipase B (16:0), cell envelope
   H2O + 1-acylglycerophosphoserine (16:0) => H+ + palmitate + sn-glycero-3-phosphoserine  (cell envelope)
   Genes: PLB2

3078. LPS phospholipase B (16:0), cell envelope
   H2O + 1-acylglycerophosphoserine (16:0) => H+ + palmitate + sn-glycero-3-phosphoserine  (cell envelope)
   Genes: PLB3

3079. PS phospholipase B (1-16:0, 2-16:1), cell envelope
   H2O + phosphatidyl-L-serine (1-16:0, 2-16:1) => H+ + palmitoleate + 1-acylglycerophosphoserine (16:0)  (cell envelope)
   Genes: PLB3

3080. PS phospholipase B (1-16:1, 2-16:1), cell envelope
   H2O + phosphatidyl-L-serine (1-16:1, 2-16:1) => H+ + palmitoleate + 1-acylglycerophosphoserine (16:1)  (cell envelope)
   Genes: PLB2

3081. LPS phospholipase B (16:1), cell envelope
   H2O + 1-acylglycerophosphoserine (16:1) => H+ + palmitoleate + sn-glycero-3-phosphoserine  (cell envelope)
   Genes: PLB2

3082. LPS phospholipase B (16:1), cell envelope
   H2O + 1-acylglycerophosphoserine (16:1) => H+ + palmitoleate + sn-glycero-3-phosphoserine  (cell envelope)
   Genes: PLB3

3083. PS phospholipase B (1-16:1, 2-16:1), cell envelope
   H2O + phosphatidyl-L-serine (1-16:1, 2-16:1) => H+ + palmitoleate + 1-acylglycerophosphoserine (16:1)  (cell envelope)
   Genes: PLB3

3084. PS phospholipase B (1-18:0, 2-16:1), cell envelope
   H2O + phosphatidyl-L-serine (1-18:0, 2-16:1) => H+ + palmitoleate + 1-acylglycerophosphoserine (18:0)  (cell envelope)
   Genes: PLB2

3085. LPS phospholipase B (18:0), cell envelope
   H2O + 1-acylglycerophosphoserine (18:0) => H+ + stearate + sn-glycero-3-phosphoserine  (cell envelope)
   Genes: PLB2

3086. LPS phospholipase B (18:0), cell envelope
   H2O + 1-acylglycerophosphoserine (18:0) => H+ + stearate + sn-glycero-3-phosphoserine  (cell envelope)
   Genes: PLB3

3087. PS phospholipase B (1-18:0, 2-16:1), cell envelope
   H2O + phosphatidyl-L-serine (1-18:0, 2-16:1) => H+ + palmitoleate + 1-acylglycerophosphoserine (18:0)  (cell envelope)
   Genes: PLB3

3088. PS phospholipase B (1-18:1, 2-16:1), cell envelope
   H2O + phosphatidyl-L-serine (1-18:1, 2-16:1) => H+ + palmitoleate + 1-acylglycerophosphoserine (18:1)  (cell envelope)
   Genes: PLB2

3089. LPS phospholipase B (18:1), cell envelope
   H2O + 1-acylglycerophosphoserine (18:1) => H+ + oleate + sn-glycero-3-phosphoserine  (cell envelope)
   Genes: PLB2

3090. LPS phospholipase B (18:1), cell envelope
   H2O + 1-acylglycerophosphoserine (18:1) => H+ + oleate + sn-glycero-3-phosphoserine  (cell envelope)
   Genes: PLB3

3091. PS phospholipase B (1-18:1, 2-16:1), cell envelope
   H2O + phosphatidyl-L-serine (1-18:1, 2-16:1) => H+ + palmitoleate + 1-acylglycerophosphoserine (18:1)  (cell envelope)
   Genes: PLB3

3092. PS phospholipase B (1-16:0, 2-18:1), cell envelope
   H2O + phosphatidyl-L-serine (1-16:0, 2-18:1) => H+ + oleate + 1-acylglycerophosphoserine (16:0)  (cell envelope)
   Genes: PLB2

3093. PS phospholipase B (1-16:0, 2-18:1), cell envelope
   H2O + phosphatidyl-L-serine (1-16:0, 2-18:1) => H+ + oleate + 1-acylglycerophosphoserine (16:0)  (cell envelope)
   Genes: PLB3

3094. PS phospholipase B (1-16:1, 2-18:1), cell envelope
   H2O + phosphatidyl-L-serine (1-16:1, 2-18:1) => H+ + oleate + 1-acylglycerophosphoserine (16:1)  (cell envelope)
   Genes: PLB2

3095. PS phospholipase B (1-16:1, 2-18:1), cell envelope
   H2O + phosphatidyl-L-serine (1-16:1, 2-18:1) => H+ + oleate + 1-acylglycerophosphoserine (16:1)  (cell envelope)
   Genes: PLB3

3096. PS phospholipase B (1-18:0, 2-18:1), cell envelope
   H2O + phosphatidyl-L-serine (1-18:0, 2-18:1) => H+ + oleate + 1-acylglycerophosphoserine (18:0)  (cell envelope)
   Genes: PLB2

3097. PS phospholipase B (1-18:0, 2-18:1), cell envelope
   H2O + phosphatidyl-L-serine (1-18:0, 2-18:1) => H+ + oleate + 1-acylglycerophosphoserine (18:0)  (cell envelope)
   Genes: PLB3

3098. PS phospholipase B (1-18:1, 2-18:1), cell envelope
   H2O + phosphatidyl-L-serine (1-18:1, 2-18:1) => H+ + oleate + 1-acylglycerophosphoserine (18:1)  (cell envelope)
   Genes: PLB2

3099. PS phospholipase B (1-18:1, 2-18:1), cell envelope
   H2O + phosphatidyl-L-serine (1-18:1, 2-18:1) => H+ + oleate + 1-acylglycerophosphoserine (18:1)  (cell envelope)
   Genes: PLB3

3100. PI 4,5-P2 phospholipase C (1-16:0, 2-16:1), cytoplasm
   H2O + 1-phosphatidyl-1D-myo-inositol 4,5-bisphosphate (1-16:0, 2-16:1) => H+ + diglyceride (1-16:0, 2-16:1) + 1D-myo-inositol 1,4,5-trisphosphate  (cytoplasm)
   Genes: PLC1

3101. PI 4,5-P2 phospholipase C (1-16:1, 2-16:1), cytoplasm
   H2O + 1-phosphatidyl-1D-myo-inositol 4,5-bisphosphate (1-16:1, 2-16:1) => H+ + 1D-myo-inositol 1,4,5-trisphosphate + diglyceride (1-16:1, 2-16:1)  (cytoplasm)
   Genes: PLC1

3102. PI 4,5-P2 phospholipase C (1-18:0, 2-16:1), cytoplasm
   H2O + 1-phosphatidyl-1D-myo-inositol 4,5-bisphosphate (1-18:0, 2-16:1) => H+ + 1D-myo-inositol 1,4,5-trisphosphate + diglyceride (1-18:0, 2-16:1)  (cytoplasm)
   Genes: PLC1